Peptidoglycan biosynthesis in an organism or community that the file does not name
Subsystem of bin_7_acI-B2_SEED_model (joshamilton/Hamilton_acI_2017), a genome-scale metabolic model of an organism or community that the file does not name. It holds 5 reactions and 4 genes.
The model file names no subsystems; reactions are grouped by the subsystem or pathway that their identifiers have in BiGG, VMH, KEGG or MetaCyc, so a group may be only a fragment of its pathway.

reaction | equation | compartment | EC | gene rule | PMID
UDPMurAc(oyl-L-Ala-D-gamma-Glu-L-Lys-D-Ala-D-Ala):undecaprenyl- | UDP-N-acetylmuramoyl-L-alanyl-D-glutamyl-6-carboxy-L-lysyl-D-alanyl- D-alanine + Undecaprenylphosphate ⇌ Undecaprenyl-diphospho-N-acetylmuramoyl-L-alanyl-D-glutamyl-meso-2-6-diaminopimeloyl-D-alanyl-D-alanine + UMP | cytosol_0 | 2.7.8.13 | bin_7_acI-B2_CDS_3379 | -
UDPMurAc(oyl-L-Ala-D-gamma-Glu-L-Lys-D-Ala-D-Ala):undecaprenyl- | UDPMurAc(oyl-L-Ala-D-gamma-Glu-L-Lys-D-Ala-D-Ala) + Undecaprenylphosphate ⇌ UMP + MurAc(oyl-L-Ala-D-gamma-Glu-L-Lys-D-Ala-D-Ala)-diphospho- undecaprenol | cytosol_0 | 2.7.8.13 | bin_7_acI-B2_CDS_3379 | -
UDP-N-acetylglucosamine-N-acetylmuramyl-(pentapeptide)pyrophosphoryl-undecaprenol N-acetylglucosamine transferase | MurAc(oyl-L-Ala-D-gamma-Glu-L-Lys-D-Ala-D-Ala)-diphospho- undecaprenol + UDP-N-acetylglucosamine ⇌ UDP + Undecaprenyl-diphospho-N-acetylmuramoyl-(N-acetylglucosamine)-L-alanyl-gamma-D-glutamyl-L-lysyl-D-alanyl-D-alanine | cytosol_0 | 2.4.1.227 | bin_7_acI-B2_CDS_3376 | -
Undecaprenyl-diphospho-N-acetylmuramoyl-(N-acetylglucosamine)- | ATP + NH3 + Undecaprenyl-diphospho-N-acetylmuramoyl-(N-acetylglucosamine)-L-alanyl-gamma-D-glutamyl-L-lysyl-D-alanyl-D-alanine → H+ + Phosphate + Undecaprenyl-diphospho-N-acetylmuramoyl-(N-acetylglucosamine)-L-alanyl-D-isoglutaminyl-L-lysyl-D-alanyl-D-alanine + ADP | cytosol_0 | 6.3.1.2 | bin_7_acI-B2_CDS_2329 or bin_7_acI-B2_CDS_3987 | -
UDP-N-acetylglucosamine-N-acetylmuramyl-(pentapeptide)pyrophosphoryl-undecaprenol N-acetylglucosamine transferase | Undecaprenyl-diphospho-N-acetylmuramoyl-L-alanyl-D-glutamyl-meso-2-6-diaminopimeloyl-D-alanyl-D-alanine + UDP-N-acetylglucosamine ⇌ UDP + Undecaprenyl-diphospho-N-acetylmuramoyl--N-acetylglucosamine-L-ala-D-glu-meso-2-6-diaminopimeloyl-D-ala-D-ala | cytosol_0 | 2.4.1.227 | bin_7_acI-B2_CDS_3376 | -

Genes: bin_7_acI-B2_CDS_2329, bin_7_acI-B2_CDS_3987, bin_7_acI-B2_CDS_3376, bin_7_acI-B2_CDS_3379